One subsystem of AAA023D18_SEED_model (joshamilton/Hamilton_acI_2017), a genome-scale metabolic model of an organism or community that the file does not name: 3 reactions and 4 genes.
The model file names no subsystems; reactions are grouped by the subsystem or pathway that their identifiers have in BiGG, VMH, KEGG or MetaCyc, so a group may be only a fragment of its pathway.

- L-Lactaldehyde + H2O + NAD <-> 2 H+ + L-Lactate + NADH in the cytosol_0. (S)-lactaldehyde:NAD+ oxidoreductase (EC 1.2.1.21), encoded by AAA023D18_CDS_1023 and AAA023D18_CDS_1023.
- L-Lactate + 2 Cytochrome c3+ <-> 2 H+ + Pyruvate + 2 Cytochrome c2+ in the cytosol_0. (S)-Lactate:ferricytochrome-c 2-oxidoreductase (EC 1.1.2.3), encoded by AAA023D18_CDS_927 or AAA023D18_CDS_1273.
- 2 H+ + Oxaloacetate + Phosphate <-> H2O + CO2 + Phosphoenolpyruvate in the cytosol_0. Orthophosphate:oxaloacetate carboxyl-lyase (phosphorylating) (EC 4.1.1.31), encoded by AAA023D18_CDS_1389.

Subsystem: Pyruvate metabolism